Glyoxylate Metabolism in an organism or community that the file does not name
Subsystem of SRR9206270.asm1 (Gibbons-Lab/2021_microbiome_course_data), a genome-scale metabolic model of an organism or community that the file does not name. It holds 5 reactions and 4 genes.
The model file names no subsystems; reactions are grouped by the subsystem or pathway that their identifiers have in BiGG, VMH, KEGG or MetaCyc, so a group may be only a fragment of its pathway.

1. Dehydroglycine Hydratase (DHGLYH)
   Dehydroglycine + H2O + H+ => Glyoxylate + Ammonium  (cytosol)
   Genes: none (spontaneous)

2. Glyoxalate carboligase (GLXCL), EC 4.1.1.47
   2 Glyoxylate + H+ => 2-Hydroxy-3-oxopropanoate + CO2  (cytosol)
   Genes: k141_19_43

3. Glycolate dehydrogenase (NAD) (GLYCLTDx), EC 1.1.1.26, 1.1.1.29, 1.1.1.79
   Glyoxylate + H+ + NADH => Glycolate + NAD+  (cytosol)
   Genes: k141_42_64 or k141_5_65

4. Glycolate dehydrogenase (NADP) (GLYCLTDy), EC 1.1.1.79
   Glyoxylate + H+ + NADPH => Glycolate + NADP+  (cytosol)
   Genes: k141_42_64 or k141_5_65

5. Glycerate kinase (GLYCK), EC 2.7.1.31
   ATP + (R)-Glycerate => 3-Phospho-D-glycerate + ADP + H+  (cytosol)
   Genes: k141_32_73